Artificial in Homo sapiens
Subsystem of ecModel_batch (SysBioChalmers/EnzymeConstrained_humanModels), a genome-scale metabolic model of Homo sapiens. It holds 16 reactions.

1. human_ATPMaintenance
   ATP + H2O → ADP + Pi  (cytosol)

2. human_proteinPool
   0.0937 alanine + 0.0507 arginine + 0.04 asparagine + 0.04 aspartate + 0.0142 cysteine + 0.1118 glutamine + 0.1831 glycine + 0.0198 histidine + 0.0309 isoleucine + 0.0664 leucine + 0.0571 lysine + 0.0156 methionine + 0.029 phenylalanine + 0.0853 proline + 0.0491 serine + 0.0402 threonine + 0.0072 tryptophan + 0.019 tyrosine + 0.0471 valine → proteinPool  (cytosol)

3. HumanGrowth
   glycogen + 6 proteinPool + 80 growthMaintenance + 0.1 human_RNAPool + 0.1 human_DNAPool + 0.3 lipidPool → biomass  (cytosol)

4. humanGrowthTransport
   biomass [cytosol] → biomass [extracellular]

5. human_GrowthMaintenance
   ATP + H2O → ADP + Pi + growthMaintenance  (cytosol)

6. human_DNAPool
   0.3 dAMP + 0.2 dCMP + 0.2 dGMP + 0.3 dTMP → human_DNAPool  (cytosol)

7. human_RNAPool
   0.18 AMP + 0.3 CMP + 0.34 GMP + 0.18 UMP → human_RNAPool  (cytosol)

8. ApproxPhosphatidate
   ATP + 2 palmitate + sn-glycerol-3-phosphate → AMP + PPi + phosphatidate  (cytosol)

9. ApproxCDPdiacylglycerol
   CTP + phosphatidate → PPi + CDP-diacylglycerol  (cytosol)

10. ApproxPSerine
   serine + CDP-diacylglycerol → CMP + phosphatidylserine  (cytosol)

11. PhosphatidylPool
   0.189 phosphatidylserine + 0.223 phosphatidylcholine + 0.588 phosphatidylethanolamine → phosphatidylPool  (cytosol)

12. lipidPool
   0.333 cholesterol + 0.333 phosphatidylPool + 0.333 fattyAcidPool → lipidPool  (cytosol)

13. ApproxPCholine
   choline + CDP-diacylglycerol → CMP + phosphatidylcholine  (cytosol)

14. ApproxPEthanolAmine
   ethanolamine + CDP-diacylglycerol → CMP + phosphatidylethanolamine  (cytosol)

15. FattyAcidPool
   H2O + 0.003 margaric acid + 0.126 myristic acid + 1.056 oleate + 1.308 palmitate + 0.222 palmitolate + 0.012 pentadecylic acid + sn-glycerol-3-phosphate + 0.27 stearate → Pi + fattyAcidPool  (cytosol)

Boundary reactions, extracellular, leaves the system: biomass.